Biosynthesis of amino acids - Salmonella enterica subsp. enterica serovar Newport USMARC-S3124.1
KEGG pathway senn01230
Organism: Salmonella enterica subsp. enterica serovar Newport USMARC-S3124.1 (Prokaryotes > Bacteria > Enterobacteria > Salmonella)
The steps and any description are KEGG's general ones. This genome's genes are matched to them by orthology.
Class: Pathway map

[Valine/isoleucine biosynthesis, pyruvate => valine / 2-oxobutanoate => isoleucine (module M00019, complete in this genome)]
(1) Pyruvate => (S)-2-Acetolactate. (S)-2-Acetolactate + CO2 <=> 2 Pyruvate (R00226, EC 2.2.1.6). Catalysed by acetolactate synthase I/II/III large subunit: SN31241_10990, SN31241_48190, SN31241_800; acetolactate synthase I/III small subunit: SN31241_11000, SN31241_810; acetolactate synthase II small subunit: SN31241_48180.
(2) (S)-2-Acetolactate <=> 3-Hydroxy-3-methyl-2-oxobutanoic acid (R05071, EC 1.1.1.86). Catalysed by ketol-acid reductoisomerase: SN31241_48110.
(3) 3-Hydroxy-3-methyl-2-oxobutanoic acid => (R)-2,3-Dihydroxy-3-methylbutanoate. (R)-2,3-Dihydroxy-3-methylbutanoate + NADP+ <=> 3-Hydroxy-3-methyl-2-oxobutanoic acid + NADPH + H+ (R04440, EC 1.1.1.86). Catalysed by ketol-acid reductoisomerase: SN31241_48110.
  Alternative to steps 2-3: (S)-2-Acetolactate => (R)-2,3-Dihydroxy-3-methylbutanoate. (R)-2,3-Dihydroxy-3-methylbutanoate + NADP+ <=> (S)-2-Acetolactate + NADPH + H+ (R04439, EC 1.1.1.86). Catalysed by ketol-acid reductoisomerase: SN31241_48110.
(4) (R)-2,3-Dihydroxy-3-methylbutanoate => 3-Methyl-2-oxobutanoic acid. (R)-2,3-Dihydroxy-3-methylbutanoate <=> 3-Methyl-2-oxobutanoic acid + H2O (R04441, EC 4.2.1.9). Catalysed by dihydroxy-acid dehydratase: SN31241_3620, SN31241_48160.
(5) 3-Methyl-2-oxobutanoic acid <=> L-Valine. L-Valine + 2-Oxoglutarate <=> 3-Methyl-2-oxobutanoic acid + L-Glutamate (R01214, EC 2.6.1.42). Catalysed by branched-chain amino acid aminotransferase: SN31241_48170.
(6) New starting compound: 2-Oxobutanoate => (S)-2-Aceto-2-hydroxybutanoate. Pyruvate + 2-Oxobutanoate <=> (S)-2-Aceto-2-hydroxybutanoate + CO2 (R08648, EC 2.2.1.6). Catalysed by acetolactate synthase I/II/III large subunit: SN31241_10990, SN31241_48190, SN31241_800; acetolactate synthase I/III small subunit: SN31241_11000, SN31241_810; acetolactate synthase II small subunit: SN31241_48180.
(7) (S)-2-Aceto-2-hydroxybutanoate <=> (R)-3-Hydroxy-3-methyl-2-oxopentanoate (R05069, EC 1.1.1.86). Catalysed by ketol-acid reductoisomerase: SN31241_48110.
(8) (R)-3-Hydroxy-3-methyl-2-oxopentanoate => (R)-2,3-Dihydroxy-3-methylpentanoate. (R)-2,3-Dihydroxy-3-methylpentanoate + NADP+ <=> (R)-3-Hydroxy-3-methyl-2-oxopentanoate + NADPH + H+ (R05068, EC 1.1.1.86). Catalysed by ketol-acid reductoisomerase: SN31241_48110.
(9) (R)-2,3-Dihydroxy-3-methylpentanoate => (S)-3-Methyl-2-oxopentanoic acid. (R)-2,3-Dihydroxy-3-methylpentanoate <=> (S)-3-Methyl-2-oxopentanoic acid + H2O (R05070, EC 4.2.1.9). Catalysed by dihydroxy-acid dehydratase: SN31241_3620, SN31241_48160.
(10) (S)-3-Methyl-2-oxopentanoic acid <=> L-Isoleucine. L-Isoleucine + 2-Oxoglutarate <=> (S)-3-Methyl-2-oxopentanoic acid + L-Glutamate (R02199, EC 2.6.1.42). Catalysed by branched-chain amino acid aminotransferase: SN31241_48170.

[Lysine biosynthesis, succinyl-DAP pathway, aspartate => lysine (module M00016, complete in this genome)]
(1) L-Aspartate => 4-Phospho-L-aspartate. ATP + L-Aspartate <=> ADP + 4-Phospho-L-aspartate (R00480, EC 2.7.2.4). Catalysed by aspartate kinase: SN31241_5370; bifunctional aspartokinase / homoserine dehydrogenase 1: SN31241_9770; bifunctional aspartokinase / homoserine dehydrogenase 2: SN31241_45850.
(2) 4-Phospho-L-aspartate => L-Aspartate 4-semialdehyde. L-Aspartate 4-semialdehyde + Orthophosphate + NADP+ <=> 4-Phospho-L-aspartate + NADPH + H+ (R02291, EC 1.2.1.11). Catalysed by aspartate-semialdehyde dehydrogenase: SN31241_3540.
(3) L-Aspartate 4-semialdehyde => (2S,4S)-4-Hydroxy-2,3,4,5-tetrahydrodipicolinate. L-Aspartate 4-semialdehyde + Pyruvate <=> (2S,4S)-4-Hydroxy-2,3,4,5-tetrahydrodipicolinate + H2O (R10147, EC 4.3.3.7). Catalysed by 4-hydroxy-tetrahydrodipicolinate synthase: SN31241_35940.
(4) (2S,4S)-4-Hydroxy-2,3,4,5-tetrahydrodipicolinate => 2,3,4,5-Tetrahydrodipicolinate. 2,3,4,5-Tetrahydrodipicolinate + NAD+ + H2O <=> (2S,4S)-4-Hydroxy-2,3,4,5-tetrahydrodipicolinate + NADH + H+ (R04198, EC 1.17.1.8). Catalysed by 4-hydroxy-tetrahydrodipicolinate reductase: SN31241_10440. Alternatively: 2,3,4,5-Tetrahydrodipicolinate + NADP+ + H2O <=> (2S,4S)-4-Hydroxy-2,3,4,5-tetrahydrodipicolinate + NADPH + H+ (R04199, EC 1.17.1.8). Catalysed by 4-hydroxy-tetrahydrodipicolinate reductase: SN31241_10440.
(5) 2,3,4,5-Tetrahydrodipicolinate => N-Succinyl-2-L-amino-6-oxoheptanedioate. Succinyl-CoA + 2,3,4,5-Tetrahydrodipicolinate + H2O <=> CoA + N-Succinyl-2-L-amino-6-oxoheptanedioate (R04365, EC 2.3.1.117). Catalysed by 2,3,4,5-tetrahydropyridine-2,6-dicarboxylate N-succinyltransferase: SN31241_12070.
(6) N-Succinyl-2-L-amino-6-oxoheptanedioate => N-Succinyl-LL-2,6-diaminoheptanedioate. N-Succinyl-LL-2,6-diaminoheptanedioate + 2-Oxoglutarate <=> N-Succinyl-2-L-amino-6-oxoheptanedioate + L-Glutamate (R04475, EC 2.6.1.17). Catalysed by acetylornithine/N-succinyldiaminopimelate aminotransferase: SN31241_4200.
(7) N-Succinyl-LL-2,6-diaminoheptanedioate => LL-2,6-Diaminoheptanedioate. N-Succinyl-LL-2,6-diaminoheptanedioate + H2O <=> Succinate + LL-2,6-Diaminoheptanedioate (R02734, EC 3.5.1.18). Catalysed by succinyl-diaminopimelate desuccinylase: SN31241_35880.
(8) LL-2,6-Diaminoheptanedioate <=> meso-2,6-Diaminoheptanedioate (R02735, EC 5.1.1.7). Catalysed by diaminopimelate epimerase: SN31241_47800.
(9) meso-2,6-Diaminoheptanedioate => L-Lysine. meso-2,6-Diaminoheptanedioate <=> L-Lysine + CO2 (R00451, EC 4.1.1.20). Catalysed by diaminopimelate decarboxylase: SN31241_41260.

[Methionine biosynthesis, aspartate => homoserine => methionine (module M00017, complete in this genome)]
(1) L-Aspartate => 4-Phospho-L-aspartate. Reaction R00480 (SN31241_5370, SN31241_9770, SN31241_45850), as in step 1 of module M00016.
(2) 4-Phospho-L-aspartate => L-Aspartate 4-semialdehyde. Reaction R02291 (SN31241_3540), as in step 2 of module M00016.
(3) L-Aspartate 4-semialdehyde => L-Homoserine. L-Homoserine + NAD+ <=> L-Aspartate 4-semialdehyde + NADH + H+ (R01773, EC 1.1.1.3). Catalysed by bifunctional aspartokinase / homoserine dehydrogenase 1: SN31241_9770; bifunctional aspartokinase / homoserine dehydrogenase 2: SN31241_45850. Alternatively: L-Homoserine + NADP+ <=> L-Aspartate 4-semialdehyde + NADPH + H+ (R01775, EC 1.1.1.3). Catalysed by bifunctional aspartokinase / homoserine dehydrogenase 1: SN31241_9770; bifunctional aspartokinase / homoserine dehydrogenase 2: SN31241_45850.
(4) L-Homoserine => O-Succinyl-L-homoserine. Succinyl-CoA + L-Homoserine <=> CoA + O-Succinyl-L-homoserine (R01777, EC 2.3.1.46). Catalysed by homoserine O-succinyltransferase/O-acetyltransferase: SN31241_4930.
(5) O-Succinyl-L-homoserine => L-Cystathionine. O-Succinyl-L-homoserine + L-Cysteine <=> L-Cystathionine + Succinate (R03260, EC 2.5.1.48). Catalysed by cystathionine gamma-synthase: SN31241_45860.
(6) From the product of step 3: L-Homoserine => O-Phospho-L-homoserine. ATP + L-Homoserine <=> ADP + O-Phospho-L-homoserine (R01771, EC 2.7.1.39). Catalysed by homoserine kinase: SN31241_9780.
(7) O-Phospho-L-homoserine => L-Cystathionine. Reaction R13363. No gene is listed for this step.
(8) L-Cystathionine => L-Homocysteine. L-Cystathionine + H2O <=> L-Homocysteine + Ammonia + Pyruvate (R01286, EC 4.4.1.13). Catalysed by cysteine-S-conjugate beta-lyase: SN31241_42880; cysteine-S-conjugate beta-lyase: SN31241_26310.
(9) L-Homocysteine => L-Methionine. 5-Methyltetrahydrofolate + L-Homocysteine <=> Tetrahydrofolate + L-Methionine (R00946, EC 2.1.1.13). Catalysed by 5-methyltetrahydrofolate--homocysteine methyltransferase: SN31241_5010. Alternatively: 5-Methyltetrahydropteroyltri-L-glutamate + L-Homocysteine <=> Tetrahydropteroyltri-L-glutamate + L-Methionine (R04405, EC 2.1.1.14). Catalysed by 5-methyltetrahydropteroyltriglutamate--homocysteine methyltransferase: SN31241_47640.

[Histidine biosynthesis, PRPP => histidine (module M00026, complete in this genome)]
(1) 5-Phospho-alpha-D-ribose 1-diphosphate => 1-(5-Phospho-D-ribosyl)-ATP. 1-(5-Phospho-D-ribosyl)-ATP + Diphosphate <=> ATP + 5-Phospho-alpha-D-ribose 1-diphosphate (R01071, EC 2.4.2.17). Catalysed by ATP phosphoribosyltransferase: SN31241_31740.
(2) 1-(5-Phospho-D-ribosyl)-ATP => Phosphoribosyl-AMP. 1-(5-Phospho-D-ribosyl)-ATP + H2O <=> Phosphoribosyl-AMP + Diphosphate (R04035, EC 3.6.1.31). Catalysed by phosphoribosyl-AMP cyclohydrolase / phosphoribosyl-ATP pyrophosphohydrolase: SN31241_31810.
(3) Phosphoribosyl-AMP => 5-(5-Phospho-D-ribosylaminoformimino)-1-(5-phosphoribosyl)-imidazole-4-carboxamide. Phosphoribosyl-AMP + H2O <=> 5-(5-Phospho-D-ribosylaminoformimino)-1-(5-phosphoribosyl)-imidazole-4-carboxamide (R04037, EC 3.5.4.19). Catalysed by phosphoribosyl-AMP cyclohydrolase / phosphoribosyl-ATP pyrophosphohydrolase: SN31241_31810.
(4) 5-(5-Phospho-D-ribosylaminoformimino)-1-(5-phosphoribosyl)-imidazole-4-carboxamide <=> N-(5'-Phospho-D-1'-ribulosylformimino)-5-amino-1-(5''-phospho-D-ribosyl)-4-imidazolecarboxamide (R04640, EC 5.3.1.16). Catalysed by phosphoribosylformimino-5-aminoimidazole carboxamide ribotide isomerase: SN31241_31790.
(5) N-(5'-Phospho-D-1'-ribulosylformimino)-5-amino-1-(5''-phospho-D-ribosyl)-4-imidazolecarboxamide => D-erythro-1-(Imidazol-4-yl)glycerol 3-phosphate. N-(5'-Phospho-D-1'-ribulosylformimino)-5-amino-1-(5''-phospho-D-ribosyl)-4-imidazolecarboxamide + L-Glutamine <=> D-erythro-1-(Imidazol-4-yl)glycerol 3-phosphate + 1-(5'-Phosphoribosyl)-5-amino-4-imidazolecarboxamide + L-Glutamate (R04558, EC 4.3.2.10). Catalysed by imidazole glycerol-phosphate synthase subunit HisF: SN31241_31800; imidazole glycerol-phosphate synthase subunit HisH: SN31241_31780.
(6) D-erythro-1-(Imidazol-4-yl)glycerol 3-phosphate => 3-(Imidazol-4-yl)-2-oxopropyl phosphate. D-erythro-1-(Imidazol-4-yl)glycerol 3-phosphate <=> 3-(Imidazol-4-yl)-2-oxopropyl phosphate + H2O (R03457, EC 4.2.1.19). Catalysed by imidazoleglycerol-phosphate dehydratase / histidinol-phosphatase: SN31241_31770.
(7) 3-(Imidazol-4-yl)-2-oxopropyl phosphate => L-Histidinol phosphate. L-Histidinol phosphate + 2-Oxoglutarate <=> 3-(Imidazol-4-yl)-2-oxopropyl phosphate + L-Glutamate (R03243, EC 2.6.1.9). Catalysed by histidinol-phosphate aminotransferase: SN31241_31760.
(8) L-Histidinol phosphate => L-Histidinol. L-Histidinol phosphate + H2O <=> L-Histidinol + Orthophosphate (R03013, EC 3.1.3.15). Catalysed by imidazoleglycerol-phosphate dehydratase / histidinol-phosphatase: SN31241_31770.
(9) L-Histidinol => L-Histidinal. L-Histidinol + NAD+ <=> L-Histidinal + NADH + H+ (R03012, EC 1.1.1.23). Catalysed by histidinol dehydrogenase: SN31241_31750.
(10) L-Histidinal => L-Histidine. L-Histidinal + H2O + NAD+ <=> L-Histidine + NADH + H+ (R01163, EC 1.1.1.23). Catalysed by histidinol dehydrogenase: SN31241_31750.

[Shikimate pathway, phosphoenolpyruvate + erythrose-4P => chorismate (module M00022, complete in this genome)]
(1) Phosphoenolpyruvate + D-Erythrose 4-phosphate => 2-Dehydro-3-deoxy-D-arabino-heptonate 7-phosphate. Phosphoenolpyruvate + D-Erythrose 4-phosphate + H2O <=> 2-Dehydro-3-deoxy-D-arabino-heptonate 7-phosphate + Orthophosphate (R01826, EC 2.5.1.54). Catalysed by 3-deoxy-7-phosphoheptulonate synthase: SN31241_17590, SN31241_24190, SN31241_37810.
(2) 2-Dehydro-3-deoxy-D-arabino-heptonate 7-phosphate => 3-Dehydroquinate. 2-Dehydro-3-deoxy-D-arabino-heptonate 7-phosphate <=> 3-Dehydroquinate + Orthophosphate (R03083, EC 4.2.3.4). Catalysed by 3-dehydroquinate synthase: SN31241_4010.
(3) 3-Dehydroquinate => 3-Dehydroshikimate. 3-Dehydroquinate <=> 3-Dehydroshikimate + H2O (R03084, EC 4.2.1.10). Catalysed by 3-dehydroquinate dehydratase I: SN31241_24310.
(4) 3-Dehydroshikimate => Shikimate. Shikimate + NADP+ <=> 3-Dehydroshikimate + NADPH + H+ (R02413, EC 1.1.1.25). Catalysed by shikimate dehydrogenase: SN31241_180, SN31241_4870.
(5) Shikimate => Shikimate 3-phosphate. ATP + Shikimate <=> ADP + Shikimate 3-phosphate (R02412, EC 2.7.1.71). Catalysed by shikimate kinase: SN31241_13860, SN31241_4000.
(6) Shikimate 3-phosphate => 5-O-(1-Carboxyvinyl)-3-phosphoshikimate. Phosphoenolpyruvate + Shikimate 3-phosphate <=> Orthophosphate + 5-O-(1-Carboxyvinyl)-3-phosphoshikimate (R03460, EC 2.5.1.19). Catalysed by 3-phosphoshikimate 1-carboxyvinyltransferase: SN31241_19910.
(7) 5-O-(1-Carboxyvinyl)-3-phosphoshikimate => Chorismate. 5-O-(1-Carboxyvinyl)-3-phosphoshikimate <=> Chorismate + Orthophosphate (R01714, EC 4.2.3.5). Catalysed by chorismate synthase: SN31241_34920.

[Tryptophan biosynthesis, chorismate => tryptophan (module M00023, complete in this genome)]
(1) Chorismate => Anthranilate. Chorismate + Ammonia <=> Anthranilate + Pyruvate + H2O (R00985, EC 4.1.3.27). Catalysed by anthranilate synthase component I: SN31241_28060; anthranilate synthase/phosphoribosyltransferase: SN31241_28070. Alternatively: Chorismate + L-Glutamine <=> Anthranilate + Pyruvate + L-Glutamate (R00986, EC 4.1.3.27). Catalysed by anthranilate synthase component I: SN31241_28060; anthranilate synthase/phosphoribosyltransferase: SN31241_28070.
(2) Anthranilate => N-(5-Phospho-D-ribosyl)anthranilate. N-(5-Phospho-D-ribosyl)anthranilate + Diphosphate <=> Anthranilate + 5-Phospho-alpha-D-ribose 1-diphosphate (R01073, EC 2.4.2.18). Catalysed by anthranilate synthase/phosphoribosyltransferase: SN31241_28070.
(3) N-(5-Phospho-D-ribosyl)anthranilate <=> 1-(2-Carboxyphenylamino)-1-deoxy-D-ribulose 5-phosphate (R03509, EC 5.3.1.24). Catalysed by indole-3-glycerol phosphate synthase / phosphoribosylanthranilate isomerase: SN31241_28080.
(4) 1-(2-Carboxyphenylamino)-1-deoxy-D-ribulose 5-phosphate => Indoleglycerol phosphate. 1-(2-Carboxyphenylamino)-1-deoxy-D-ribulose 5-phosphate <=> Indoleglycerol phosphate + CO2 + H2O (R03508, EC 4.1.1.48). Catalysed by indole-3-glycerol phosphate synthase / phosphoribosylanthranilate isomerase: SN31241_28080.
(5) Indoleglycerol phosphate => L-Tryptophan. L-Serine + Indoleglycerol phosphate <=> L-Tryptophan + D-Glyceraldehyde 3-phosphate + H2O (R02722, EC 4.2.1.20). Catalysed by tryptophan synthase alpha chain: SN31241_28100; tryptophan synthase beta chain: SN31241_28090.

[Glycolysis, core module involving three-carbon compounds (module M00002, complete in this genome)]
(1) Glycerone phosphate <=> D-Glyceraldehyde 3-phosphate. D-Glyceraldehyde 3-phosphate <=> Glycerone phosphate (R01015, EC 5.3.1.1). Catalysed by triosephosphate isomerase (TIM): SN31241_46070.
(2) D-Glyceraldehyde 3-phosphate <=> 3-Phospho-D-glyceroyl phosphate. D-Glyceraldehyde 3-phosphate + Orthophosphate + NAD+ <=> 3-Phospho-D-glyceroyl phosphate + NADH + H+ (R01061, EC 1.2.1.12). Catalysed by glyceraldehyde 3-phosphate dehydrogenase (phosphorylating): SN31241_23630.
(3) 3-Phospho-D-glyceroyl phosphate <=> 3-Phospho-D-glycerate. ATP + 3-Phospho-D-glycerate <=> ADP + 3-Phospho-D-glyceroyl phosphate (R01512, EC 2.7.2.3). Catalysed by phosphoglycerate kinase: SN31241_41850.
(4) 3-Phospho-D-glycerate <=> 2-Phospho-D-glycerate. 2-Phospho-D-glycerate <=> 3-Phospho-D-glycerate (R01518, EC 5.4.2.11, 5.4.2.12). Catalysed by 2,3-bisphosphoglycerate-dependent phosphoglycerate mutase: SN31241_17710; 2,3-bisphosphoglycerate-independent phosphoglycerate mutase: SN31241_1760; 2,3-bisphosphoglycerate-dependent phosphoglycerate mutase: SN31241_9620.
(5) 2-Phospho-D-glycerate <=> Phosphoenolpyruvate. 2-Phospho-D-glycerate <=> Phosphoenolpyruvate + H2O (R00658, EC 4.2.1.11). Catalysed by enolase 1/2/3: SN31241_40560.
(6) Phosphoenolpyruvate => Pyruvate. ATP + Pyruvate <=> ADP + Phosphoenolpyruvate (R00200, EC 2.7.1.40). Catalysed by pyruvate kinase: SN31241_24500, SN31241_29870.

[Ornithine biosynthesis, glutamate => ornithine (module M00028, complete in this genome)]
(1) L-Glutamate => N-Acetyl-L-glutamate. Acetyl-CoA + L-Glutamate <=> CoA + N-Acetyl-L-glutamate (R00259, EC 2.3.1.1). Catalysed by amino-acid N-acetyltransferase: SN31241_41020.
(2) N-Acetyl-L-glutamate => N-Acetyl-L-glutamate 5-phosphate. ATP + N-Acetyl-L-glutamate <=> ADP + N-Acetyl-L-glutamate 5-phosphate (R02649, EC 2.7.2.8). Catalysed by acetylglutamate kinase: SN31241_45640.
(3) N-Acetyl-L-glutamate 5-phosphate => N-Acetyl-L-glutamate 5-semialdehyde. N-Acetyl-L-glutamate 5-semialdehyde + Orthophosphate + NADP+ <=> N-Acetyl-L-glutamate 5-phosphate + NADPH + H+ (R03443, EC 1.2.1.38). Catalysed by N-acetyl-gamma-glutamyl-phosphate reductase: SN31241_45650.
(4) N-Acetyl-L-glutamate 5-semialdehyde => N-Acetylornithine. N-Acetylornithine + 2-Oxoglutarate <=> N-Acetyl-L-glutamate 5-semialdehyde + L-Glutamate (R02283, EC 2.6.1.11). Catalysed by acetylornithine/N-succinyldiaminopimelate aminotransferase: SN31241_4200.
(5) N-Acetylornithine => L-Ornithine. N-Acetylornithine + H2O <=> Acetate + L-Ornithine (R00669, EC 3.5.1.16). Catalysed by acetylornithine deacetylase: SN31241_45660.

[Pentose phosphate pathway, non-oxidative phase, fructose-6P => ribose-5P (module M00007, complete in this genome)]
(1) D-Fructose 6-phosphate + D-Glyceraldehyde 3-phosphate <=> D-Erythrose 4-phosphate + D-Xylulose 5-phosphate (R01067, EC 2.2.1.1). Catalysed by transketolase: SN31241_34460, SN31241_34470, SN31241_35790, SN31241_41980.
(2) D-Erythrose 4-phosphate + D-Fructose 6-phosphate <=> Sedoheptulose 7-phosphate + D-Glyceraldehyde 3-phosphate. Sedoheptulose 7-phosphate + D-Glyceraldehyde 3-phosphate <=> D-Erythrose 4-phosphate + D-Fructose 6-phosphate (R08575, EC 2.2.1.2). Catalysed by transaldolase: SN31241_35780, SN31241_9820.
(3) Sedoheptulose 7-phosphate + D-Glyceraldehyde 3-phosphate <=> D-Ribose 5-phosphate + D-Xylulose 5-phosphate (R01641, EC 2.2.1.1). Catalysed by transketolase: SN31241_34460, SN31241_34470, SN31241_35790, SN31241_41980.
(4) D-Xylulose 5-phosphate <=> D-Ribulose 5-phosphate. D-Ribulose 5-phosphate <=> D-Xylulose 5-phosphate (R01529, EC 5.1.3.1). Catalysed by ribulose-phosphate 3-epimerase: SN31241_4040, SN31241_46080.
(5) D-Ribulose 5-phosphate <=> D-Ribose 5-phosphate. D-Ribose 5-phosphate <=> D-Ribulose 5-phosphate (R01056, EC 5.3.1.6). Catalysed by ribose 5-phosphate isomerase A: SN31241_41770.

[Serine biosynthesis, glycerate-3P => serine (module M00020, complete in this genome)]
(1) 3-Phospho-D-glycerate <=> 3-Phosphonooxypyruvate. 3-Phospho-D-glycerate + NAD+ <=> 3-Phosphonooxypyruvate + NADH + H+ (R01513, EC 1.1.1.95). Catalysed by D-3-phosphoglycerate dehydrogenase / 2-oxoglutarate reductase: SN31241_41760.
(2) 3-Phosphonooxypyruvate <=> O-Phospho-L-serine. O-Phospho-L-serine + 2-Oxoglutarate <=> 3-Phosphonooxypyruvate + L-Glutamate (R04173, EC 2.6.1.52). Catalysed by phosphoserine aminotransferase: SN31241_19900.
(3) O-Phospho-L-serine => L-Serine. O-Phospho-L-serine + H2O <=> L-Serine + Orthophosphate (R00582, EC 3.1.3.3). Catalysed by phosphoserine phosphatase: SN31241_9550.

[Phenylalanine biosynthesis, chorismate => phenylpyruvate => phenylalanine (module M00024, complete in this genome)]
(1) Chorismate <=> Prephenate (R01715, EC 5.4.99.5). Catalysed by chorismate mutase: SN31241_23380; chorismate mutase / prephenate dehydratase: SN31241_37780; chorismate mutase / prephenate dehydrogenase: SN31241_37800.
(2) Prephenate => Phenylpyruvate. Prephenate <=> Phenylpyruvate + H2O + CO2 (R01373, EC 4.2.1.51). Catalysed by chorismate mutase / prephenate dehydratase: SN31241_37780.
(3) Phenylpyruvate => L-Phenylalanine. L-Phenylalanine + 2-Oxoglutarate <=> Phenylpyruvate + L-Glutamate (R00694, EC 2.6.1.1, 2.6.1.57, 2.6.1.9). Catalysed by aspartate aminotransferase: SN31241_20110; histidinol-phosphate aminotransferase: SN31241_31760; aromatic-amino-acid transaminase: SN31241_5660.

[Tyrosine biosynthesis, chorismate => HPP => tyrosine (module M00025, complete in this genome)]
(1) Chorismate => Prephenate. Reaction R01715 (SN31241_23380, SN31241_37780, SN31241_37800), as in step 1 of module M00024.
(2) Prephenate => 3-(4-Hydroxyphenyl)pyruvate. Prephenate + NAD+ <=> 3-(4-Hydroxyphenyl)pyruvate + CO2 + NADH + H+ (R01728, EC 1.3.1.12). Catalysed by chorismate mutase / prephenate dehydrogenase: SN31241_37800.
(3) 3-(4-Hydroxyphenyl)pyruvate => L-Tyrosine. L-Tyrosine + 2-Oxoglutarate <=> 3-(4-Hydroxyphenyl)pyruvate + L-Glutamate (R00734, EC 2.6.1.1, 2.6.1.57, 2.6.1.9). Catalysed by aspartate aminotransferase: SN31241_20110; histidinol-phosphate aminotransferase: SN31241_31760; aromatic-amino-acid transaminase: SN31241_5660.

[Citrate cycle, first carbon oxidation, oxaloacetate => 2-oxoglutarate (module M00010, complete in this genome)]
(1) Oxaloacetate + Acetyl-CoA => Citrate. Citrate + CoA <=> Acetyl-CoA + H2O + Oxaloacetate (R00351, EC 2.3.3.1, 2.3.3.5). Catalysed by citrate synthase: SN31241_17300; 2-methylcitrate synthase: SN31241_13650.
(2) Citrate => Isocitrate. Citrate <=> cis-Aconitate + H2O (R01325, EC 4.2.1.3). Catalysed by aconitate hydratase: SN31241_27940; aconitate hydratase 2 / 2-methylisocitrate dehydratase: SN31241_11450. Then: Isocitrate <=> cis-Aconitate + H2O (R01900, EC 4.2.1.3). Catalysed by aconitate hydratase: SN31241_27940; aconitate hydratase 2 / 2-methylisocitrate dehydratase: SN31241_11450. Alternatively: Citrate <=> Isocitrate (R01324, EC 4.2.1.3). Catalysed by aconitate hydratase: SN31241_27940; aconitate hydratase 2 / 2-methylisocitrate dehydratase: SN31241_11450.
(3) Isocitrate => 2-Oxoglutarate. Isocitrate + NADP+ <=> Oxalosuccinate + NADPH + H+ (R01899, EC 1.1.1.42). Catalysed by isocitrate dehydrogenase: SN31241_23060. Then: Oxalosuccinate <=> 2-Oxoglutarate + CO2 (R00268, EC 1.1.1.42). Catalysed by isocitrate dehydrogenase: SN31241_23060. Alternatively: Isocitrate + NADP+ <=> 2-Oxoglutarate + CO2 + NADPH + H+ (R00267, EC 1.1.1.42). Catalysed by isocitrate dehydrogenase: SN31241_23060.

[Proline biosynthesis, glutamate => proline (module M00015, complete in this genome)]
(1) L-Glutamate => L-Glutamyl 5-phosphate. ATP + L-Glutamate <=> ADP + L-Glutamyl 5-phosphate (R00239, EC 2.7.2.11). Catalysed by glutamate 5-kinase: SN31241_13190.
(2) L-Glutamyl 5-phosphate => L-Glutamate 5-semialdehyde. L-Glutamate 5-semialdehyde + Orthophosphate + NADP+ <=> L-Glutamyl 5-phosphate + NADPH + H+ (R03313, EC 1.2.1.41). Catalysed by glutamate-5-semialdehyde dehydrogenase: SN31241_13200.
(3) L-Glutamate 5-semialdehyde => (S)-1-Pyrroline-5-carboxylate. L-Glutamate 5-semialdehyde <=> (S)-1-Pyrroline-5-carboxylate + H2O (R03314). Non-enzymatic.
(4) (S)-1-Pyrroline-5-carboxylate => L-Proline. L-Proline + NADP+ <=> (S)-1-Pyrroline-5-carboxylate + NADPH + H+ (R01251, EC 1.5.1.2). Catalysed by pyrroline-5-carboxylate reductase: SN31241_13830.

[Arginine biosynthesis, ornithine => arginine (module M00844, complete in this genome)]
(1) Carbamoyl phosphate + L-Ornithine => L-Citrulline. Carbamoyl phosphate + L-Ornithine <=> Orthophosphate + L-Citrulline (R01398, EC 2.1.3.3). Catalysed by ornithine carbamoyltransferase: SN31241_8350, SN31241_8390.
(2) L-Citrulline + L-Aspartate => N-(L-Arginino)succinate. ATP + L-Citrulline + L-Aspartate <=> AMP + Diphosphate + N-(L-Arginino)succinate (R01954, EC 6.3.4.5). Catalysed by argininosuccinate synthase: SN31241_44130.
(3) N-(L-Arginino)succinate => L-Arginine + Fumarate. N-(L-Arginino)succinate <=> Fumarate + L-Arginine (R01086, EC 4.3.2.1). Catalysed by argininosuccinate lyase: SN31241_45630.

[Cysteine biosynthesis, serine => cysteine (module M00021, complete in this genome)]
(1) L-Serine => O-Acetyl-L-serine. L-Serine + Acetyl-CoA <=> O-Acetyl-L-serine + CoA (R00586, EC 2.3.1.30). Catalysed by serine O-acetyltransferase: SN31241_1810.
(2) O-Acetyl-L-serine + Hydrogen sulfide => L-Cysteine. O-Acetyl-L-serine + Hydrogen sulfide <=> L-Cysteine + Acetate (R00897, EC 2.5.1.47). Catalysed by cysteine synthase: SN31241_14610, SN31241_35350.

[Isoleucine biosynthesis, pyruvate => 2-oxobutanoate (module M00535, partly present)]
(1) Pyruvate => (R)-2-Methylmalate. Reaction R07399. No gene is listed for this step.
(2) (R)-2-Methylmalate => 2-Methylmaleate. (R)-2-Methylmalate <=> 2-Methylmaleate + H2O (R03896, EC 4.2.1.35). Catalysed by 3-isopropylmalate/(R)-2-methylmalate dehydratase large subunit: SN31241_10950, SN31241_13260; 3-isopropylmalate/(R)-2-methylmalate dehydratase small subunit: SN31241_10940, SN31241_13270.
(3) 2-Methylmaleate => D-erythro-3-Methylmalate. 2-Methylmaleate + H2O <=> D-erythro-3-Methylmalate (R03898, EC 4.2.1.35). Catalysed by 3-isopropylmalate/(R)-2-methylmalate dehydratase large subunit: SN31241_10950, SN31241_13260; 3-isopropylmalate/(R)-2-methylmalate dehydratase small subunit: SN31241_10940, SN31241_13270.
(4) D-erythro-3-Methylmalate => 2-Oxobutanoate. 2-Oxobutanoate + CO2 + NADH + H+ <=> D-erythro-3-Methylmalate + NAD+ (R00994, EC 1.1.1.85). Catalysed by 3-isopropylmalate dehydrogenase: SN31241_10960.

[Cysteine biosynthesis, methionine => cysteine (module M00609, partly present)]
(1) L-Methionine => S-Adenosyl-L-methionine. Orthophosphate + Diphosphate + S-Adenosyl-L-methionine <=> ATP + L-Methionine + H2O (R00177, EC 2.5.1.6). Catalysed by S-adenosylmethionine synthetase: SN31241_42120.
(2) S-Adenosyl-L-methionine => S-Adenosyl-L-homocysteine. Reaction R10404. No gene is listed for this step.
(3) S-Adenosyl-L-homocysteine => S-Ribosyl-L-homocysteine. S-Adenosyl-L-homocysteine + H2O <=> S-Ribosyl-L-homocysteine + Adenine (R00194, EC 3.2.2.9). Catalysed by adenosylhomocysteine nucleosidase: SN31241_12010.
(4) S-Ribosyl-L-homocysteine => L-Homocysteine. S-Ribosyl-L-homocysteine <=> (S)-4,5-Dihydroxypentane-2,3-dione + L-Homocysteine (R01291, EC 4.4.1.21). Catalysed by S-ribosylhomocysteine lyase: SN31241_39110.
(5) L-Homocysteine => L-Cystathionine. Reaction R10305. No gene is listed for this step.
(6) L-Cystathionine => L-Cysteine. Reaction R01001. No gene is listed for this step.

[Formaldehyde assimilation, ribulose monophosphate pathway (module M00345, partly present)]
(1) D-Ribulose 5-phosphate + Formaldehyde <=> D-arabino-Hex-3-ulose 6-phosphate. Reaction R05338. No gene is listed for this step.
(2) D-arabino-Hex-3-ulose 6-phosphate <=> D-Fructose 6-phosphate. Reaction R05339. No gene is listed for this step.
(3) D-Fructose 6-phosphate <=> D-Fructose 1,6-bisphosphate. ATP + D-Fructose 6-phosphate <=> ADP + D-Fructose 1,6-bisphosphate (R00756, EC 2.7.1.11). Catalysed by 6-phosphofructokinase 1: SN31241_46250; 6-phosphofructokinase 2: SN31241_24010.
(4) D-Fructose 1,6-bisphosphate <=> D-Glyceraldehyde 3-phosphate. D-Fructose 1,6-bisphosphate <=> Glycerone phosphate + D-Glyceraldehyde 3-phosphate (R01068, EC 4.1.2.13). Catalysed by fructose-bisphosphate aldolase, class II: SN31241_41840; fructose-bisphosphate aldolase, class I: SN31241_32520.

[Further reactions]
  N-Acetyl-L-citrulline => L-Citrulline. N-Acetyl-L-citrulline + H2O <=> Acetate + L-Citrulline (R09107, EC 3.5.1.16). Catalysed by acetylornithine deacetylase: SN31241_45660.
  L-Threonine => 2-Oxobutanoate. L-Threonine <=> 2-Oxobutanoate + Ammonia (R00996, EC 4.3.1.19). Catalysed by threonine dehydratase: SN31241_43740, SN31241_48150.
  O-Phospho-L-homoserine => L-Threonine. O-Phospho-L-homoserine + H2O <=> L-Threonine + Orthophosphate (R01466, EC 4.2.3.1). Catalysed by threonine synthase: SN31241_9790.
  Prephenate => L-Arogenate. Oxaloacetate + L-Arogenate <=> L-Aspartate + Prephenate (R01731, EC 2.6.1.57). Catalysed by aromatic-amino-acid transaminase: SN31241_5660.
  L-Arogenate => L-Phenylalanine. L-Arogenate <=> L-Phenylalanine + H2O + CO2 (R00691, EC 4.2.1.51). Catalysed by chorismate mutase / prephenate dehydratase: SN31241_37780.
  D-Ribose 5-phosphate => 5-Phospho-alpha-D-ribose 1-diphosphate. ATP + D-Ribose 5-phosphate <=> AMP + 5-Phospho-alpha-D-ribose 1-diphosphate (R01049, EC 2.7.6.1). Catalysed by ribose-phosphate pyrophosphokinase: SN31241_28630.
  3-Methyl-2-oxobutanoic acid => alpha-Isopropylmalate. alpha-Isopropylmalate + CoA <=> Acetyl-CoA + 3-Methyl-2-oxobutanoic acid + H2O (R01213, EC 2.3.3.13). Catalysed by 2-isopropylmalate synthase: SN31241_10970.
  alpha-Isopropylmalate => (2R,3S)-3-Isopropylmalate. (2R,3S)-3-Isopropylmalate <=> alpha-Isopropylmalate (R10170, EC 4.2.1.33). Catalysed by 3-isopropylmalate/(R)-2-methylmalate dehydratase large subunit: SN31241_10950, SN31241_13260; 3-isopropylmalate/(R)-2-methylmalate dehydratase small subunit: SN31241_10940, SN31241_13270.
  (2R,3S)-3-Isopropylmalate => 4-Methyl-2-oxopentanoate. (2R,3S)-3-Isopropylmalate + NAD+ <=> 4-Methyl-2-oxopentanoate + CO2 + NADH + H+ (R10052, EC 1.1.1.85). Catalysed by 3-isopropylmalate dehydrogenase: SN31241_10960.
  L-Aspartate <=> Oxaloacetate. L-Aspartate + 2-Oxoglutarate <=> Oxaloacetate + L-Glutamate (R00355, EC 2.6.1.1). Catalysed by aspartate aminotransferase: SN31241_20110.
  L-Aspartate => L-Asparagine. ATP + L-Aspartate + Ammonia <=> AMP + Diphosphate + L-Asparagine (R00483, EC 6.3.1.1). Catalysed by aspartate--ammonia ligase: SN31241_48350.
  L-Aspartate => L-Asparagine. ATP + L-Aspartate + L-Glutamine + H2O <=> AMP + Diphosphate + L-Asparagine + L-Glutamate (R00578, EC 6.3.5.4). Catalysed by asparagine synthase (glutamine-hydrolysing): SN31241_16790.
  L-Glutamate => L-Glutamine. ATP + L-Glutamate + Ammonia <=> ADP + Orthophosphate + L-Glutamine (R00253, EC 6.3.1.2). Catalysed by glutamine synthetase: SN31241_47270.
  L-Glutamine => L-Glutamate. 2 L-Glutamate + NADP+ <=> L-Glutamine + 2-Oxoglutarate + NADPH + H+ (R00114, EC 1.4.1.13). Catalysed by glutamate synthase (NADPH) large chain: SN31241_44530; glutamate synthase (NADPH) small chain: SN31241_44540.
  L-Threonine <=> Glycine. L-Threonine <=> Glycine + Acetaldehyde (R00751, EC 4.1.2.48). Catalysed by threonine aldolase: SN31241_19520.
  Glycine <=> L-Serine. 5,10-Methylenetetrahydrofolate + Glycine + H2O <=> Tetrahydrofolate + L-Serine (R00945, EC 2.1.2.1). Catalysed by glycine hydroxymethyltransferase: SN31241_36640.
  L-Serine => Pyruvate. L-Serine <=> Pyruvate + Ammonia (R00220, EC 4.3.1.17, 4.3.1.19). Catalysed by L-serine dehydratase: SN31241_29120, SN31241_33080, SN31241_40810, SN31241_43700; threonine dehydratase: SN31241_43740, SN31241_48150.
  2-Oxoglutarate <=> L-Glutamate. L-Alanine + 2-Oxoglutarate <=> Pyruvate + L-Glutamate (R00258, EC 2.6.1.2). Catalysed by alanine-synthesizing transaminase: SN31241_34360.
  (S)-1-Pyrroline-5-carboxylate => L-Proline. L-Proline + NAD+ <=> (S)-1-Pyrroline-5-carboxylate + NADH + H+ (R01248, EC 1.5.1.2). Catalysed by pyrroline-5-carboxylate reductase: SN31241_13830.
  O-Phospho-L-serine => L-Cysteine. O-Phospho-L-serine + Hydrogen sulfide <=> L-Cysteine + Orthophosphate (R07274, EC 2.5.1.47). Catalysed by cysteine synthase: SN31241_14610, SN31241_35350.
  O-Acetyl-L-serine => S-Sulfo-L-cysteine. O-Acetyl-L-serine + Thiosulfate <=> S-Sulfo-L-cysteine + Acetate (R03132, EC 2.5.1.144). Catalysed by S-sulfo-L-cysteine synthase (O-acetyl-L-serine-dependent): SN31241_35460.
  L-Histidinol => L-Histidine. L-Histidinol + 2 NAD+ + H2O <=> L-Histidine + 2 NADH + 2 H+ (R01158, EC 1.1.1.23). Catalysed by histidinol dehydrogenase: SN31241_31750.
  L-Leucine <=> 4-Methyl-2-oxopentanoate. L-Leucine + 2-Oxoglutarate <=> 4-Methyl-2-oxopentanoate + L-Glutamate (R01090, EC 2.6.1.42). Catalysed by branched-chain amino acid aminotransferase: SN31241_48170.

[Modules complete in this genome]
  Valine/isoleucine biosynthesis, pyruvate => valine / 2-oxobutanoate => isoleucine (M00019)
  Serine biosynthesis, glycerate-3P => serine (M00020)
  Cysteine biosynthesis, serine => cysteine (M00021)
  Shikimate pathway, phosphoenolpyruvate + erythrose-4P => chorismate (M00022)
  Tryptophan biosynthesis, chorismate => tryptophan (M00023)
  Phenylalanine biosynthesis, chorismate => phenylpyruvate => phenylalanine (M00024)
  Tyrosine biosynthesis, chorismate => HPP => tyrosine (M00025)
  Histidine biosynthesis, PRPP => histidine (M00026)
  Ornithine biosynthesis, glutamate => ornithine (M00028)
  Citrate cycle, first carbon oxidation, oxaloacetate => 2-oxoglutarate (M00010)
  Glycolysis, core module involving three-carbon compounds (M00002)
  PRPP biosynthesis, ribose-5P => PRPP (M00005)
  Pentose phosphate pathway, non-oxidative phase, fructose-6P => ribose-5P (M00007)
  Proline biosynthesis, glutamate => proline (M00015)
  Lysine biosynthesis, succinyl-DAP pathway, aspartate => lysine (M00016)
  Methionine biosynthesis, aspartate => homoserine => methionine (M00017)
  Threonine biosynthesis, aspartate => homoserine => threonine (M00018)
  Isoleucine biosynthesis, threonine => 2-oxobutanoate => isoleucine (M00570)
  Leucine biosynthesis, 2-oxoisovalerate => 2-oxoisocaproate (M00432)
  Arginine biosynthesis, ornithine => arginine (M00844)
